Pathway: beta-Alanine metabolism - Clostridium botulinum A ATCC 19397
KEGG pathway cba00410
Organism: Clostridium botulinum A ATCC 19397 (Prokaryotes > Bacteria > Clostridia > Clostridium)
Projected from a reference pathway through KEGG orthologs, so not all of it need apply to this organism.
Class: Metabolism > Metabolism of other amino acids

## Pyrimidine degradation, uracil => beta-alanine, thymine => 3-aminoisobutanoate (module M00046, complete in this genome)
1) Uracil <=> 5,6-Dihydrouracil. 5,6-Dihydrouracil + NAD+ <=> Uracil + NADH + H+ (R00977, EC 1.3.1.1). Catalysed by dihydropyrimidine dehydrogenase (NAD+) subunit PreT: CLB_2763; dihydropyrimidine dehydrogenase (NAD+) subunit PreA: CLB_2762.
2) 5,6-Dihydrouracil <=> 3-Ureidopropionate. 5,6-Dihydrouracil + H2O <=> 3-Ureidopropionate (R02269, EC 3.5.2.2). Catalysed by dihydropyrimidinase: hydA-2 (CLB_2850).
3) 3-Ureidopropionate <=> beta-Alanine. 3-Ureidopropionate + H2O <=> beta-Alanine + CO2 + Ammonia (R00905, EC 3.5.1.6). Catalysed by beta-ureidopropionase / N-carbamoyl-L-amino-acid hydrolase: atcC (CLB_0669).
4) New starting compound: Thymine => (R)-5,6-Dihydrothymine. (R)-5,6-Dihydrothymine + NAD+ <=> Thymine + NADH + H+ (R11026, EC 1.3.1.1). Catalysed by dihydropyrimidine dehydrogenase (NAD+) subunit PreT: CLB_2763; dihydropyrimidine dehydrogenase (NAD+) subunit PreA: CLB_2762.
5) (R)-5,6-Dihydrothymine => (R)-3-Ureidoisobutyrate. (R)-5,6-Dihydrothymine + H2O <=> (R)-3-Ureidoisobutyrate (R03055, EC 3.5.2.2). Catalysed by dihydropyrimidinase: hydA-2.
6) (R)-3-Ureidoisobutyrate => (R)-3-Amino-2-methylpropanoate. (R)-3-Ureidoisobutyrate + H2O <=> (R)-3-Amino-2-methylpropanoate + CO2 + Ammonia (R04666, EC 3.5.1.6). Catalysed by beta-ureidopropionase / N-carbamoyl-L-amino-acid hydrolase: atcC.

## Further reactions
- Propanoyl-CoA <=> Propenoyl-CoA. Electron-transferring flavoprotein + Propanoyl-CoA <=> Reduced electron-transferring flavoprotein + Propenoyl-CoA (R04432, EC 1.3.8.1). Catalysed by butyryl-CoA dehydrogenase: bcd (CLB_3235).
- beta-Alanine => Pantothenate. ATP + (R)-Pantoate + beta-Alanine <=> AMP + Diphosphate + Pantothenate (R02473, EC 6.3.2.1). Catalysed by pantoate--beta-alanine ligase: panC (CLB_0457).
- L-Aspartate => beta-Alanine. L-Aspartate <=> beta-Alanine + CO2 (R00489, EC 4.1.1.11, 4.1.1.15). Catalysed by aspartate 1-decarboxylase: panD (CLB_0456); glutamate decarboxylase: CLB_1854.
- 3-Aminopropanal => beta-Alanine. 3-Aminopropanal + NAD+ + H2O <=> beta-Alanine + NADH + H+ (R00904, EC 1.2.1.3). Catalysed by aldehyde dehydrogenase (NAD+): CLB_1139.
- 4-Aminobutyraldehyde => 4-Aminobutanoate. 4-Aminobutyraldehyde + NAD+ + H2O <=> 4-Aminobutanoate + NADH + H+ (R02549, EC 1.2.1.3). Catalysed by aldehyde dehydrogenase (NAD+): CLB_1139.

## Compounds on the reference map, across all species
Acetyl-CoA; L-Aspartate; Malonyl-CoA; beta-Alanine; Propanoyl-CoA; Uracil; L-Histidine; 3-Oxopropanoate; Spermidine; 4-Aminobutanoate; Malonate; Carnosine; 5,6-Dihydrouracil; 4-Aminobutyraldehyde; Spermine; Propynoate; Pantothenate; Propenoyl-CoA; 1,3-Diaminopropane; 3-Hydroxypropanoate; N-Acetyl-beta-alanine; beta-Alanyl-N(pi)-methyl-L-histidine; beta-Alanyl-CoA; 3-Ureidopropionate; D-4'-Phosphopantothenate; Quinolinate; beta-Alanyl-L-arginine; beta-Alanyl-L-lysine; 3-Aminopropanal; 3-Hydroxypropionyl-CoA; beta-Nitropropanoate; 3-Aminopropiononitrile

## Modules complete in this genome
- Pyrimidine degradation, uracil => beta-alanine, thymine => 3-aminoisobutanoate (M00046)

## Related pathways
- Fatty acid biosynthesis; Pyrimidine metabolism; Alanine, aspartate and glutamate metabolism; Arginine and proline metabolism; Cyanoamino acid metabolism; Propanoate metabolism; Pantothenate and CoA biosynthesis
